Glycerolipid metabolism - Janthinobacterium sp. Marseille
KEGG pathway mms00561
Organism: Janthinobacterium sp. Marseille (Prokaryotes > Bacteria > Betaproteobacteria > Janthinobacterium)
Genes are placed on KEGG's reference pathway by orthology. The organism may not use every step.
Only part of this genome's gene assignments is listed here.
Class: Metabolism > Lipid metabolism

[Reactions]
  1-Acyl-sn-glycerol 3-phosphate => Phosphatidate. Phosphatidate + CoA <=> 1-Acyl-sn-glycerol 3-phosphate + Acyl-CoA (R02241, EC 2.3.1.51). Catalysed by 1-acyl-sn-glycerol-3-phosphate acyltransferase: plsC1 (mma_0423), plsC2 (mma_2945).
  D-Glucose 1-phosphate => UDP-glucose. UTP + D-Glucose 1-phosphate <=> Diphosphate + UDP-glucose (R00289, EC 2.7.7.9). Catalysed by UTP---glucose-1-phosphate uridylyltransferase: mpg (mma_0645).
  Glycerol => sn-Glycerol 3-phosphate. ATP + Glycerol <=> ADP + sn-Glycerol 3-phosphate (R00847, EC 2.7.1.30). Catalysed by glycerol kinase: glpK (mma_0268).
  Acyl phosphate + sn-Glycerol 3-phosphate => 1-Acyl-sn-glycerol 3-phosphate. Acyl phosphate + sn-Glycerol 3-phosphate <=> 1-Acyl-sn-glycerol 3-phosphate + Orthophosphate (R12241, EC 2.3.1.275). Catalysed by acyl phosphate:glycerol-3-phosphate acyltransferase: mma_0477.
  1,2-Diacyl-sn-glycerol => Phosphatidate. ATP + 1,2-Diacyl-sn-glycerol <=> ADP + Phosphatidate (R02240, EC 2.7.1.107). Catalysed by diacylglycerol kinase (ATP): dgkA (mma_0734).
  1,2-Diacyl-sn-glycerol => 1,2-Diacyl-3-alpha-D-glucosyl-sn-glycerol. UDP-glucose + 1,2-Diacyl-sn-glycerol <=> UDP + 1,2-Diacyl-3-alpha-D-glucosyl-sn-glycerol (R10850, EC 2.4.1.337). Catalysed by 1,2-diacylglycerol 3-alpha-glucosyltransferase/glucuronosyltransferase: mma_2297.
  D-Glycerate => 2-Phospho-D-glycerate. D-Glycerate + ATP <=> 2-Phospho-D-glycerate + ADP (R08572, EC 2.7.1.165). Catalysed by glycerate 2-kinase: ttuD (mma_0382).
  Glycerol <=> D-Glyceraldehyde. Glycerol + NADP+ <=> D-Glyceraldehyde + NADPH + H+ (R01041, EC 1.1.1.2). Catalysed by alcohol dehydrogenase (NADP+): adh (mma_1872).
  Acyl-[acyl-carrier protein] => Acyl phosphate. Acyl-[acyl-carrier protein] + Orthophosphate <=> Acyl phosphate + Acyl-carrier protein (R12240, EC 2.3.1.274). Catalysed by phosphate acyltransferase: plsX (mma_1355).
